PHAs Metabolism in an organism or community that the file does not name
Subsystem of SRR9222249.asm1 (Gibbons-Lab/2021_microbiome_course_data), a genome-scale metabolic model of an organism or community that the file does not name. It holds 67 reactions and 2 genes.
The model file names no subsystems; reactions are grouped by the subsystem or pathway that their identifiers have in BiGG, VMH, KEGG or MetaCyc, so a group may be only a fragment of its pathway.

1. 3 Hydroxyacyl ACPCoA Transacylase
   (R)-3-Hydroxyoctanoyl-[acyl-carrier protein] + CoA <-> Acyl carrier protein + (R)-Hydroxyoctanoyl-CoA  (cytosol)

2. R hydroxy acyl CoA thioesterase  C80
   (R)-Hydroxyoctanoyl-CoA + H2O -> 3 hydroxyoctanoic acid + CoA + H+  (cytosol)

3. R 3 Hydroxyacid Acyl CoA Synthetase  C80
   3 hydroxyoctanoic acid + ATP + CoA -> (R)-Hydroxyoctanoyl-CoA + AMP + Diphosphate  (cytosol)
   Genes: k141_63_208

4. 3R  3 Hydroxyacyl CoANADP oxidoreductase, EC 1.1.1.36
   3-Oxooctanoyl-CoA + H+ + NADPH <-> (R)-Hydroxyoctanoyl-CoA + NADP+  (cytosol)
   Genes: k141_61_155

5. R 3 Hydroxyacid Acyl CoA Synthetase  C40
   ATP + (R)-3-Hydroxybutanoate + CoA -> (R)-3-Hydroxybutyryl-CoA + AMP + Diphosphate  (cytosol)
   Genes: k141_63_208

6. 3R  3 Hydroxyacyl CoANADP oxidoreductase, EC 1.1.1.36
   3-Oxodecanoyl-CoA + H+ + NADPH <-> (R)-Hydroxydecanoyl-CoA + NADP+  (cytosol)
   Genes: k141_61_155

7. R hydroxy acyl CoA thioesterase  C100
   (R)-Hydroxydecanoyl-CoA + H2O -> 3 hydroxydecanoic acid + CoA + H+  (cytosol)

8. R 3 Hydroxyacid Acyl CoA Synthetase  C100
   3 hydroxydecanoic acid + ATP + CoA -> (R)-Hydroxydecanoyl-CoA + AMP + Diphosphate  (cytosol)
   Genes: k141_63_208

9. R  Hydroxyacyl CoANADP oxidoreductase
   3-Oxododecanoyl-CoA + H+ + NADPH <-> (R)-3-Hydroxydodecanoyl-CoA + NADP+  (cytosol)
   Genes: k141_61_155

10. R hydroxy acyl CoA thioesterase  C120
   (R)-3-Hydroxydodecanoyl-CoA + H2O -> 3 Hydroxydodecanoic acid + CoA + H+  (cytosol)

11. R 3 Hydroxyacid Acyl CoA Synthetase  C120
   3 Hydroxydodecanoic acid + ATP + CoA -> (R)-3-Hydroxydodecanoyl-CoA + AMP + Diphosphate  (cytosol)
   Genes: k141_63_208

12. R  Hydroxyacyl CoANADP oxidoreductase
   3 oxo 5Z dodedecenyl CoA + H+ + NADPH <-> (R)-Hydroxydodecanoyl-5-en-CoA + NADP+  (cytosol)
   Genes: k141_61_155

13. R hydroxy acyl CoA thioesterase  C121
   (R)-Hydroxydodecanoyl-5-en-CoA + H2O -> 3 Hydroxydodecanoic 5 en acid + CoA + H+  (cytosol)

14. R 3 Hydroxyacid Acyl CoA Synthetase  C121
   3 Hydroxydodecanoic 5 en acid + ATP + CoA -> (R)-Hydroxydodecanoyl-5-en-CoA + AMP + Diphosphate  (cytosol)
   Genes: k141_63_208

15. R  Hydroxyacyl CoANADP oxidoreductase
   3 oxo 6Z dodedecenyl CoA + H+ + NADPH <-> 3 hydroxy 6Z dodedecenyl CoA + NADP+  (cytosol)
   Genes: k141_61_155

16. 3 hydroxyacyl Coa dehydratase   R  3 hydroxy  6Z  dodedecenyl CoA
   3 hydroxy 6Z dodedecenyl CoA <-> Trans cis dodedec 2 6 dienoyl CoA + H2O  (cytosol)

17. R hydroxy acyl CoA thioesterase  C121d6
   3 hydroxy 6Z dodedecenyl CoA + H2O -> 3 Hydroxydodecanoic 6 en acid + CoA + H+  (cytosol)

18. R 3 Hydroxyacid Acyl CoA Synthetase  C121d6
   3 Hydroxydodecanoic 6 en acid + ATP + CoA -> 3 hydroxy 6Z dodedecenyl CoA + AMP + Diphosphate  (cytosol)
   Genes: k141_63_208

19. 3R  3 Hydroxyacyl CoANADP oxidoreductase, EC 1.1.1.36
   3-Oxotetradecanoyl-CoA + H+ + NADPH <-> (R)-3-hydroxytetradecanoyl-coa + NADP+  (cytosol)
   Genes: k141_61_155

20. R hydroxy acyl CoA thioesterase  C140
   (R)-3-hydroxytetradecanoyl-coa + H2O -> 3 Hydroxytetradecanoic acid + CoA + H+  (cytosol)

21. R 3 Hydroxyacid Acyl CoA Synthetase  C140
   3 Hydroxytetradecanoic acid + ATP + CoA -> (R)-3-hydroxytetradecanoyl-coa + AMP + Diphosphate  (cytosol)
   Genes: k141_63_208

22. R  Hydroxyacyl CoANADP oxidoreductase
   3 oxo 5Z tetradecenyl CoA + H+ + NADPH <-> 3 hydroxy 5Z tetradecenyl CoA + NADP+  (cytosol)
   Genes: k141_61_155

23. R hydroxy acyl CoA thioesterase  C141
   3 hydroxy 5Z tetradecenyl CoA + H2O -> 3 hydroxy 5Z tetradecenic acid + CoA + H+  (cytosol)

24. R 3 Hydroxyacid Acyl CoA Synthetase  C141
   3 hydroxy 5Z tetradecenic acid + ATP + CoA -> 3 hydroxy 5Z tetradecenyl CoA + AMP + Diphosphate  (cytosol)
   Genes: k141_63_208

25. R  Hydroxyacyl CoANADP oxidoreductase
   3 oxo 7Z tetradecenyl CoA + H+ + NADPH <-> (R)-3-hydroxy-cis-myristol-7-eoyl-CoA + NADP+  (cytosol)
   Genes: k141_61_155

26. R hydroxy acyl CoA thioesterase  C141
   (R)-3-hydroxy-cis-myristol-7-eoyl-CoA + H2O -> 3 hydroxy cis myristol 7 en + CoA + H+  (cytosol)

27. R 3 Hydroxyacid Acyl CoA Synthetase  C141
   3 hydroxy cis myristol 7 en + ATP + CoA -> (R)-3-hydroxy-cis-myristol-7-eoyl-CoA + AMP + Diphosphate  (cytosol)
   Genes: k141_63_208

28. R  Hydroxyacyl CoANADP oxidoreductase
   3 oxo 5Z 8Z tetradec dienyl CoA + H+ + NADPH <-> 3 hydroxy 5Z 8Z tetradecedienyl CoA + NADP+  (cytosol)
   Genes: k141_61_155

29. R hydroxy acyl CoA thioesterase  C142
   3 hydroxy 5Z 8Z tetradecedienyl CoA + H2O -> 3 hydroxy 5Z 8Z tetradecedienic acid + CoA + H+  (cytosol)

30. R 3 Hydroxyacid Acyl CoA Synthetase  C142
   3 hydroxy 5Z 8Z tetradecedienic acid + ATP + CoA -> 3 hydroxy 5Z 8Z tetradecedienyl CoA + AMP + Diphosphate  (cytosol)
   Genes: k141_63_208

31. 3R  3 Hydroxyacyl CoANADP oxidoreductase, EC 1.1.1.36
   3-Oxohexanoyl-CoA + H+ + NADPH <-> (R)-Hydroxyhexanoyl-CoA + NADP+  (cytosol)
   Genes: k141_61_155

32. 3R  3 Hydroxyacyl CoANADP oxidoreductase
   3 oxoheptanoyl CoA + H+ + NADPH <-> 3 Hydroxyheptanoyl CoA + NADP+  (cytosol)
   Genes: k141_61_155

33. R hydroxy acyl CoA thioesterase  C70
   3 Hydroxyheptanoyl CoA + H2O -> 3 hydroxyheptanoic acid + CoA + H+  (cytosol)

34. R 3 Hydroxyacid Acyl CoA Synthetase  C70
   3 hydroxyheptanoic acid + ATP + CoA -> 3 Hydroxyheptanoyl CoA + AMP + Diphosphate  (cytosol)
   Genes: k141_63_208

35. 3R  3 Hydroxyacyl CoANADP oxidoreductase
   3 Oxononanoyl CoA + H+ + NADPH <-> 3 Hydroxynonanoyl CoA + NADP+  (cytosol)
   Genes: k141_61_155

36. R hydroxy acyl CoA thioesterase  C90
   3 Hydroxynonanoyl CoA + H2O -> 3 hydroxynonanoic acid + CoA + H+  (cytosol)

37. R 3 Hydroxyacid Acyl CoA Synthetase  C90
   3 hydroxynonanoic acid + ATP + CoA -> 3 Hydroxynonanoyl CoA + AMP + Diphosphate  (cytosol)
   Genes: k141_63_208

38. R  Hydroxyacyl CoANADP oxidoreductase
   3 Oxophenyldecanoyl CoA + H+ + NADPH <-> 3 Hydroxyphenyldecanoyl CoA + NADP+  (cytosol)
   Genes: k141_61_155

39. R hydroxy phenyl acyl CoA thioesterase  Phenyl C100
   3 Hydroxyphenyldecanoyl CoA + H2O -> 3 Hydroxy 10 phenyldecanoic acid + CoA + H+  (cytosol)

40. R 3 Hydroxyacid Acyl CoA Synthetase  Phenyl C100
   3 Hydroxy 10 phenyldecanoic acid + ATP + CoA -> 3 Hydroxyphenyldecanoyl CoA + AMP + Diphosphate  (cytosol)
   Genes: k141_63_208

41. R  Hydroxyacyl CoANADP oxidoreductase
   3 Oxophenylbutanoyl CoA + H+ + NADPH <-> 3 Hydroxyphenylbutanoyl CoA + NADP+  (cytosol)
   Genes: k141_61_155

42. R hydroxy phenyl acyl CoA thioesterase  Phenyl C40
   3 Hydroxyphenylbutanoyl CoA + H2O -> 3 Hydroxyphenylbutanoic acid + CoA + H+  (cytosol)

43. R 3 Hydroxyacid Acyl CoA Synthetase  Phenyl C40
   3 Hydroxyphenylbutanoic acid + ATP + CoA -> 3 Hydroxyphenylbutanoyl CoA + AMP + Diphosphate  (cytosol)
   Genes: k141_63_208

44. R  Hydroxyacyl CoANADP oxidoreductase
   3 Oxophenylpentanoyl CoA + H+ + NADPH <-> 3 Hydroxyphenylpentanoyl CoA + NADP+  (cytosol)
   Genes: k141_61_155

45. R hydroxy phenyl acyl CoA thioesterase  Phenyl C50
   3 Hydroxyphenylpentanoyl CoA + H2O -> 3 Hydroxy 5 phenylpentanoic acic + CoA + H+  (cytosol)

46. R 3 Hydroxyacid Acyl CoA Synthetase  Phenyl C50
   3 Hydroxy 5 phenylpentanoic acic + ATP + CoA -> 3 Hydroxyphenylpentanoyl CoA + AMP + Diphosphate  (cytosol)
   Genes: k141_63_208

47. R  Hydroxyacyl CoANADP oxidoreductase
   3 Oxophenylhexanoyl CoA + H+ + NADPH <-> 3 Hydroxyphenylhexanoyl CoA + NADP+  (cytosol)
   Genes: k141_61_155

48. R hydroxy phenyl acyl CoA thioesterase  Phenyl C60
   3 Hydroxyphenylhexanoyl CoA + H2O -> 3 Hydroxy 6 phenylhexanoic acid + CoA + H+  (cytosol)

49. R 3 Hydroxyacid Acyl CoA Synthetase  Phenyl C60
   3 Hydroxy 6 phenylhexanoic acid + ATP + CoA -> 3 Hydroxyphenylhexanoyl CoA + AMP + Diphosphate  (cytosol)
   Genes: k141_63_208

50. R  Hydroxyacyl CoANADP oxidoreductase
   3 Oxophenylheptanoyl CoA + H+ + NADPH <-> 3 Hydroxyphenylheptanoyl CoA + NADP+  (cytosol)
   Genes: k141_61_155

51. R hydroxy phenyl acyl CoA thioesterase  Phenyl C70
   3 Hydroxyphenylheptanoyl CoA + H2O -> 3 Hydroxy 7 phenylheptanoic acid + CoA + H+  (cytosol)

52. R 3 Hydroxyacid Acyl CoA Synthetase  Phenyl C70
   3 Hydroxy 7 phenylheptanoic acid + ATP + CoA -> 3 Hydroxyphenylheptanoyl CoA + AMP + Diphosphate  (cytosol)
   Genes: k141_63_208

53. R  Hydroxyacyl CoANADP oxidoreductase
   3 Oxophenyloctanoyl CoA + H+ + NADPH <-> 3 Hydroxyphenyloctanoyl CoA + NADP+  (cytosol)
   Genes: k141_61_155

54. R hydroxy phenyl acyl CoA thioesterase  Phenyl C80
   3 Hydroxyphenyloctanoyl CoA + H2O -> 3 Hydroxy 8 phenyloctanoic acid + CoA + H+  (cytosol)

55. R 3 Hydroxyacid Acyl CoA Synthetase  Phenyl C80
   3 Hydroxy 8 phenyloctanoic acid + ATP + CoA -> 3 Hydroxyphenyloctanoyl CoA + AMP + Diphosphate  (cytosol)
   Genes: k141_63_208

56. R  Hydroxyacyl CoANADP oxidoreductase
   3 Oxophenylnonanoyl CoA + H+ + NADPH <-> 3 Hydroxyphenylnonanoyl CoA + NADP+  (cytosol)
   Genes: k141_61_155

57. R hydroxy phenyl acyl CoA thioesterase  Phenyl C90
   3 Hydroxyphenylnonanoyl CoA + H2O -> 3 Hydroxy 9 phenylnonanoic acid + CoA + H+  (cytosol)

58. R 3 Hydroxyacid Acyl CoA Synthetase  Phenyl C90
   3 Hydroxy 9 phenylnonanoic acid + ATP + CoA -> 3 Hydroxyphenylnonanoyl CoA + AMP + Diphosphate  (cytosol)
   Genes: k141_63_208

59. R  Hydroxyacyl CoANADP oxidoreductase
   3 Oxo 6 acetylthiohexanoyl CoA + H+ + NADPH <-> 3 Hydroxy 6 acetylthiohexanoyl CoA + NADP+  (cytosol)
   Genes: k141_61_155

60. R hydroxy acetylthio acyl CoA thioesterase  Acetylthio C60
   3 Hydroxy 6 acetylthiohexanoyl CoA + H2O -> 3 Hydroxy 6acetylthiohexanoic acid + CoA + H+  (cytosol)

61. R 3 Hydroxyacid Acyl CoA Synthetase  Acetylthio C60
   3 Hydroxy 6acetylthiohexanoic acid + ATP + CoA -> 3 Hydroxy 6 acetylthiohexanoyl CoA + AMP + Diphosphate  (cytosol)
   Genes: k141_63_208

62. R 3 Hydroxyacid Acyl CoA Synthetase  C101
   3 Hydroxy 4Z decenic acid + ATP + CoA -> 3 Hydroxy 4Z decenoyl CoA + AMP + Diphosphate  (cytosol)
   Genes: k141_63_208

63. R hydroxy phenyl acyl CoA thioesterase  C101
   3 Hydroxy 4Z decenoyl CoA + H2O -> 3 Hydroxy 4Z decenic acid + CoA + H+  (cytosol)

64. R 3 Hydroxyacid Acyl CoA Synthetase  C160
   3 Hydroxyhexadecanoic acid + ATP + CoA -> 3 Hydroxyhexadecanoyl CoA + AMP + Diphosphate  (cytosol)
   Genes: k141_63_208

65. R hydroxy acyl CoA thioesterase  C160
   3 Hydroxyhexadecanoyl CoA + H2O -> 3 Hydroxyhexadecanoic acid + CoA + H+  (cytosol)

66. R 3 Hydroxyacid Acyl CoA Synthetase  Acetylthio C40
   3 Hydroxy 4 acetylthiobutanoic acid + ATP + CoA -> 3 Hydroxy 4 acetylthiobutanyl CoA + AMP + Diphosphate  (cytosol)
   Genes: k141_63_208

67. R hydroxy acetylthio acyl CoA thioesterase  Acetylthio C40
   3 Hydroxy 4 acetylthiobutanyl CoA + H2O -> 3 Hydroxy 4 acetylthiobutanoic acid + CoA + H+  (cytosol)